Organism: Saccharomyces cerevisiae
Category: Metabolic

Description
The biosynthesis of cardiolipin (CL) begins in the endoplasmic reticulum. Glycerone phosphate interacts with an NADPH resulting in the release of NADP and glycerol 3-phosphate. Glycerol 3-phosphate reacts with glycerol-3-phosphate O-acyltransferase resulting in the release of 1-acyl-sn-glycerol 3-phosphate (lysophosphatidic acid or LysoPA). The resulting compound reacts with an acyl-CoA via lysophosphatidate acyltransferase, resulting in the release of a phosphatidic acid (PA or 1,2-diacyl-sn-glycerol 3-phosphate). Phosphatidic acid is transported to the mitochondrial outer membrane. Once in, it gets transported into the mitochondrial inner membrane. The phosphatidic acid reacts with cytidine triphosphate through a phosphatidate cytidyltransferase resulting in the release of a CDP-diacylglycerol (CDP-DG). The resulting compound reacts with a glycerol 3-phosphate through a CDP-diacylglycerol-glycerol-3-phosphate 3-phosphatidyltransferase resulting in the release of cytidine monophosphate and phosphatidylglycerophosphate (PGP). PGP reacts with phosphatidylglycerophosphatase GEP4 resulting in the release of phosphatidylglycerol (PG). PG reacts with a CDP-DG through a cardiolipin synthase resulting in the release of CL and cytidine monophosphate. Cardiolipin remodelling begins with the removal of an acyl chain to form 1-monolysocardiolipin (1-MLCL) via the lipase Cld1p. This is followed by the enzyme Taz1p transferring an acyl chain from a phospholipid (e.g. phosphatidylcholine) to reform cardiolipin.

Reactions and transport
1. Hydrogen Ion + Glycerone phosphate + NADPH => NADP + Glycerol 3-phosphate
2. (2E)-Hexadecenoyl-CoA + Glycerol 3-phosphate => Coenzyme A + 1-palmitoylglycerol 3-phosphate; enzyme: Glycerol-3-phosphate O-acyltransferase (GPT2, SCT1)
3. Palmityl-CoA + 1-palmitoylglycerol 3-phosphate => Coenzyme A + PA(14:1(11Z)/16:1(9Z)); enzyme: oleoyl-CoA: lysophosphatidate acyltransferase (LOA1, ALE1, TGL4, SLC1, TGL5)
4. Transport: PA(14:1(11Z)/16:1(9Z)) [Mitochondrial Outer Membrane] => PA(14:1(11Z)/16:1(9Z)) [Inner Membrane]; transporter: Ups1/Mdm35p heterodimer (UPS1, MDM35)
5. Transport: PA(14:1(11Z)/16:1(9Z)) [Endoplasmic Reticulum] => PA(14:1(11Z)/16:1(9Z)) [Mitochondrial Outer Membrane]; transporter: ERMES COMPLEX (MMM1, MDM12, MDM10, MDM34)
6. Cytidine triphosphate + Hydrogen Ion + PA(14:1(11Z)/16:1(9Z)) => CDP-DG(14:1(11Z)/16:1(9Z)) + Pyrophosphate; enzyme: Phosphatidate cytidylyltransferase (CDS1, TAM41); EC 2.7.7.41
7. CDP-DG(14:1(11Z)/16:1(9Z)) + Glycerol 3-phosphate => Cytidine monophosphate + Hydrogen Ion + PGP(14:1(11Z)/16:1(9Z)); enzyme: CDP-diacylglycerol--glycerol-3-phosphate 3-phosphatidyltransferase (PGS1); EC 2.7.8.5
8. Water + PGP(14:1(11Z)/16:1(9Z)) => PG(14:1(11Z)/16:1(9Z)) + Phosphate; enzyme: Phosphatidylglycerophosphatase GEP4, mitochondrial (GEP4); EC 3.1.3.27
9. PG(14:1(11Z)/16:1(9Z)) + CDP-DG(16:1(11Z)/26:1(11Z)) => Cytidine monophosphate + CL(14:1(11Z)/16:1(9Z)/16:1(11Z)/26:1(11Z)) + Hydrogen Ion; enzyme: Cardiolipin synthase (CMP-forming) (CRD1); EC 2.7.8.41
10. CL(14:1(11Z)/16:1(9Z)/16:1(11Z)/26:1(11Z)) => CL(14:1(11Z)/16:1(9Z)/16:1(11Z)/26:1(11Z)) (the change is not specified)
11. CL(14:1(11Z)/16:1(9Z)/16:1(11Z)/26:1(11Z)) => 1-MLCL(0:0/16:0/16:0/16:0); enzyme: lipase Cldp1 (CENPK1137D_3078)
12. 1-MLCL(0:0/16:0/16:0/16:0) => 2-MLCL(16:0/16:0/16:0/0:0)
13. 2-MLCL(16:0/16:0/16:0/0:0) => 2-MLCL(16:0/16:0/16:0/0:0) (the change is not specified)
14. 2-MLCL(16:0/16:0/16:0/0:0) => CL(14:1(11Z)/16:1(9Z)/16:1(11Z)/26:1(11Z)); enzyme: transacylase Taz1p (CENPK1137D_1833)

Proteins
Glycerol-3-phosphate O-acyltransferase 2 (GPT2, P36148); Glycerol-3-phosphate O-acyltransferase 1 (SCT1, P32784); acyl-CoA:lyso-phospholipid acyltransferase (ALE1, Q08548); Probable 1-acyl-sn-glycerol-3-phosphate acyltransferase (SLC1, P33333); Lipase 4 (TGL4, P36165); Lysophosphatidic acid:oleoyl-CoA acyltransferase 1 (LOA1, Q06508); Lipase 5 (TGL5, Q12043); CDP-diacylglycerol--glycerol-3-phosphate 3-phosphatidyltransferase (PGS1, P25578); Phosphatidate cytidylyltransferase, mitochondrial (TAM41, P53230); Phosphatidylglycerophosphatase GEP4, mitochondrial (GEP4, P38812); Protein UPS1, mitochondrial (UPS1, Q05776); Mitochondrial distribution and morphology protein 34 (MDM34, P53083); Phosphatidate cytidylyltransferase (CDS1, P38221); Mitochondrial distribution and morphology protein 35 (MDM35, O60200); Maintenance of mitochondrial morphology protein 1 (MMM1, P41800); Mitochondrial distribution and morphology protein 10 (MDM10, P18409); Mitochondrial distribution and morphology protein 12 (MDM12, Q92328); Cardiolipin synthase (CMP-forming) (CRD1, Q07560); lipase Cldp1 (CENPK1137D_3078, N1P9W4); transacylase Taz1p (CENPK1137D_1833, N1NWI7)

Metabolites
(2E)-Hexadecenoyl-CoA; 1-MLCL(0:0/16:0/16:0/16:0); 1-palmitoylglycerol 3-phosphate; 2-MLCL(16:0/16:0/16:0/0:0); CDP-DG(14:1(11Z)/16:1(9Z)); CDP-DG(16:1(11Z)/26:1(11Z)); CL(14:1(11Z)/16:1(9Z)/16:1(11Z)/26:1(11Z)); Coenzyme A; Cytidine monophosphate; Cytidine triphosphate; Glycerol 3-phosphate; Glycerone phosphate; Hydrogen Ion; NADP; NADPH; PA(14:1(11Z)/16:1(9Z)); PG(14:1(11Z)/16:1(9Z)); PGP(14:1(11Z)/16:1(9Z)); Palmityl-CoA; Phosphate; Pyrophosphate; Water

Pathway: Cardiolipin Biosynthesis CL(14:1(11Z)/16:1(9Z)/16:1(11Z)/26:1(11Z)) (SMP0009308, PW010166)